Pathway: Metabolic pathways - Methanosarcina mazei Go1 (part 4 of 5)
KEGG pathway mma01100
Organism: Methanosarcina mazei Go1 (Prokaryotes > Archaea > Methanobacteriota > Methanosarcina)
The steps and any description are KEGG's general ones. This genome's genes are matched to them by orthology.

[Polyamine biosynthesis, arginine => agmatine => putrescine => spermidine (module M00133, partly present)]
1. L-Arginine <=> Agmatine. L-Arginine <=> Agmatine + CO2 (R00566, EC 4.1.1.19). Catalysed by arginine decarboxylase: MM_0286, MM_2595.
2. Agmatine <=> Putrescine. Agmatine + H2O <=> Putrescine + Urea (R01157, EC 3.5.3.11). Catalysed by agmatinase: MM_0923.
3. New starting compound: S-Adenosyl-L-methionine <=> S-Adenosylmethioninamine. Reaction R00178. No gene is listed for this step.
4. S-Adenosylmethioninamine + Putrescine <=> Spermidine. Reaction R01920. No gene is listed for this step.

[UDP-Glc biosynthesis, Glc => UDP-Glc (module M00549, partly present)]
1. alpha-D-Glucose <=> alpha-D-Glucose 6-phosphate. Reaction R01786 or R02189. No gene is listed for this step.
2. alpha-D-Glucose 6-phosphate <=> D-Glucose 1-phosphate. D-Glucose 1-phosphate <=> alpha-D-Glucose 6-phosphate (R00959, EC 5.4.2.2). Catalysed by phosphomannomutase / phosphoglucomutase: MM_1521.
3. D-Glucose 1-phosphate <=> UDP-glucose. UTP + D-Glucose 1-phosphate <=> Diphosphate + UDP-glucose (R00289, EC 2.7.7.9). Catalysed by UTP--glucose-1-phosphate uridylyltransferase: MM_1133.

[Galactose degradation, Leloir pathway, galactose => alpha-D-glucose-1P (module M00632, partly present)]
1. D-Galactose <=> alpha-D-Galactose. Reaction R10619. No gene is listed for this step.
2. alpha-D-Galactose <=> alpha-D-Galactose 1-phosphate. Reaction R01092. No gene is listed for this step.
3. alpha-D-Galactose 1-phosphate + UDP-glucose <=> UDP-alpha-D-galactose + D-Glucose 1-phosphate. UDP-glucose + alpha-D-Galactose 1-phosphate <=> D-Glucose 1-phosphate + UDP-alpha-D-galactose (R00955, EC 2.7.7.12). Catalysed by UDPglucose--hexose-1-phosphate uridylyltransferase: MM_0586.
4. UDP-alpha-D-galactose <=> UDP-glucose. UDP-glucose <=> UDP-alpha-D-galactose (R00291, EC 5.1.3.2). Catalysed by UDP-glucose 4-epimerase: MM_1134, MM_1162, MM_1193.

[Glycogen degradation, glycogen => glucose-6P (module M00855, partly present)]
1. Starch <=> D-Glucose 1-phosphate. Starch + Orthophosphate <=> Amylose + D-Glucose 1-phosphate (R02111, EC 2.4.1.1). Catalysed by glycogen phosphorylase: MM_3109.
2. D-Glucose 1-phosphate <=> D-Glucose 6-phosphate (R08639, EC 5.4.2.2). Catalysed by phosphomannomutase / phosphoglucomutase: MM_1521.

[Guanine ribonucleotide degradation, GMP => Urate (module M00959, partly present)]
1. GMP <=> Guanosine. GMP + H2O <=> Guanosine + Orthophosphate (R01227, EC 3.1.3.5). Catalysed by 5'/3'-nucleotidase: surE (MM_1391).
2. Guanosine <=> Guanine. Reaction R02147. No gene is listed for this step.
3. Guanine <=> Xanthine. Guanine + H2O <=> Xanthine + Ammonia (R01676, EC 3.5.4.3). Catalysed by guanine deaminase: MM_2722.
4. Xanthine <=> Urate. Reaction R02103 or R02107. No gene is listed for this step.

[Further reactions]
- Acetoacetyl-[acp] <=> (3R)-3-Hydroxybutanoyl-[acyl-carrier protein]. (3R)-3-Hydroxybutanoyl-[acyl-carrier protein] + NADP+ <=> Acetoacetyl-[acp] + NADPH + H+ (R04533, EC 1.1.1.100). Catalysed by 3-oxoacyl-[acyl-carrier protein] reductase: MM_3225.
- 3-Oxohexanoyl-[acp] <=> (3R)-3-Hydroxyhexanoyl-[acyl-carrier protein]. (3R)-3-Hydroxyhexanoyl-[acyl-carrier protein] + NADP+ <=> 3-Oxohexanoyl-[acp] + NADPH + H+ (R04953, EC 1.1.1.100). Catalysed by 3-oxoacyl-[acyl-carrier protein] reductase: MM_3225.
- 3-Oxooctanoyl-[acp] <=> (3R)-3-Hydroxyoctanoyl-[acyl-carrier protein]. (3R)-3-Hydroxyoctanoyl-[acyl-carrier protein] + NADP+ <=> 3-Oxooctanoyl-[acp] + NADPH + H+ (R04536, EC 1.1.1.100). Catalysed by 3-oxoacyl-[acyl-carrier protein] reductase: MM_3225.
- 3-Oxodecanoyl-[acp] <=> (3R)-3-Hydroxydecanoyl-[acyl-carrier protein]. (3R)-3-Hydroxydecanoyl-[acyl-carrier protein] + NADP+ <=> 3-Oxodecanoyl-[acp] + NADPH (R04534, EC 1.1.1.100). Catalysed by 3-oxoacyl-[acyl-carrier protein] reductase: MM_3225.
- 3-Oxododecanoyl-[acp] <=> (3R)-3-Hydroxydodecanoyl-[acyl-carrier protein]. (3R)-3-Hydroxydodecanoyl-[acyl-carrier protein] + NADP+ <=> 3-Oxododecanoyl-[acp] + NADPH + H+ (R04964, EC 1.1.1.100). Catalysed by 3-oxoacyl-[acyl-carrier protein] reductase: MM_3225.
- 3-Oxotetradecanoyl-[acp] <=> (3R)-3-Hydroxytetradecanoyl-[acyl-carrier protein]. (3R)-3-Hydroxytetradecanoyl-[acyl-carrier protein] + NADP+ <=> 3-Oxotetradecanoyl-[acp] + NADPH + H+ (R04566, EC 1.1.1.100). Catalysed by 3-oxoacyl-[acyl-carrier protein] reductase: MM_3225.
- 3-Oxohexadecanoyl-[acp] <=> (3R)-3-Hydroxypalmitoyl-[acyl-carrier protein]. (3R)-3-Hydroxypalmitoyl-[acyl-carrier protein] + NADP+ <=> 3-Oxohexadecanoyl-[acp] + NADPH + H+ (R04543, EC 1.1.1.100). Catalysed by 3-oxoacyl-[acyl-carrier protein] reductase: MM_3225.
- 3-Oxohexanoyl-CoA <=> Butanoyl-CoA + Acetyl-CoA. Acetyl-CoA + Butanoyl-CoA <=> CoA + 3-Oxohexanoyl-CoA (R01177, EC 2.3.1.9). Catalysed by acetyl-CoA C-acetyltransferase: MM_0870.
- Dolichyl phosphate <=> N-Acetyl-D-glucosaminyldiphosphodolichol. UDP-N-acetyl-alpha-D-glucosamine + Dolichyl phosphate <=> UMP + N-Acetyl-D-glucosaminyldiphosphodolichol (R05969, EC 2.7.8.15). Catalysed by UDP-N-acetylglucosamine--dolichyl-phosphate N-acetylglucosaminephosphotransferase: MM_2096.
- 2-Oxoglutarate <=> L-Glutamate. L-Glutamate + NADP+ + H2O <=> 2-Oxoglutarate + Ammonia + NADPH + H+ (R00248, EC 1.4.1.13, 1.4.1.3). Catalysed by glutamate dehydrogenase (NAD(P)+): MM_0357, MM_3297; glutamate synthase (NADPH) small chain: MM_0664.
- 7,8-Dihydroneopterin 3'-triphosphate <=> 7,8-Dihydroneopterin. 7,8-Dihydroneopterin 3'-triphosphate + 3 H2O <=> 7,8-Dihydroneopterin + 3 Orthophosphate (R04620, EC 3.1.3.1). Catalysed by alkaline phosphatase: MM_0572.
- 7,8-Dihydroneopterin <=> 6-(Hydroxymethyl)-7,8-dihydropterin. 7,8-Dihydroneopterin <=> Glycolaldehyde + 6-(Hydroxymethyl)-7,8-dihydropterin (R03504, EC 4.1.2.25). Catalysed by dihydroneopterin aldolase: MM_1404.
- 6-(Hydroxymethyl)-7,8-dihydropterin <=> 6-Hydroxymethyl-7,8-dihydropterin diphosphate. ATP + 6-(Hydroxymethyl)-7,8-dihydropterin <=> AMP + 6-Hydroxymethyl-7,8-dihydropterin diphosphate (R03503, EC 2.7.6.3). Catalysed by 2-amino-4-hydroxy-6-hydroxymethyldihydropteridine diphosphokinase: MM_2968.
- 6-(Hydroxymethyl)-7,8-dihydropterin <=> Dihydropteroate. 6-(Hydroxymethyl)-7,8-dihydropterin + 4-Aminobenzoate <=> Dihydropteroate + H2O (R03066, EC 2.5.1.15). Catalysed by dihydropteroate synthase: MM_0440.
- 6-Hydroxymethyl-7,8-dihydropterin diphosphate <=> Dihydropteroate. 6-Hydroxymethyl-7,8-dihydropterin diphosphate + 4-Aminobenzoate <=> Diphosphate + Dihydropteroate (R03067, EC 2.5.1.15). Catalysed by dihydropteroate synthase: MM_0440.
- S-Methyl-5-thio-D-ribose 1-phosphate <=> S-Methyl-5-thio-D-ribulose 1-phosphate (R04420, EC 5.3.1.23). Catalysed by methylthioribose-1-phosphate isomerase: MM_1371.
- 2,3-Dimethyl-5-phytylquinol <=> gamma-Tocopherol (R07502, EC 5.5.1.24). Catalysed by tocopherol cyclase: MM_0519.
- 2-Methyl-6-phytylquinol <=> delta-Tocopherol (R07503, EC 5.5.1.24). Catalysed by tocopherol cyclase: MM_0519.
- 6-Geranylgeranyl-2,3-dimethylbenzene-1,4-diol <=> gamma-Tocotrienol. gamma-Tocotrienol <=> 6-Geranylgeranyl-2,3-dimethylbenzene-1,4-diol (R10624, EC 5.5.1.24). Catalysed by tocopherol cyclase: MM_0519.
- 6-Geranylgeranyl-2-methylbenzene-1,4-diol <=> delta-Tocotrienol. delta-Tocotrienol <=> 6-Geranylgeranyl-2-methylbenzene-1,4-diol (R10623, EC 5.5.1.24). Catalysed by tocopherol cyclase: MM_0519.
- 5-Oxopentanoate <=> Glutarate. 5-Oxopentanoate + NAD+ + H2O <=> Glutarate + NADH + H+ (R02401, EC 1.2.1.20). Catalysed by succinate-semialdehyde dehydrogenase / glutarate-semialdehyde dehydrogenase: MM_2341.
- alpha-D-Glucose 6-phosphate <=> beta-D-Glucose 6-phosphate (R02739, EC 5.3.1.9). Catalysed by glucose-6-phosphate isomerase, archaeal: MM_1968.
- 2-Phosphoglycolate <=> Glycolate. 2-Phosphoglycolate + H2O <=> Glycolate + Orthophosphate (R01334, EC 3.1.3.18). Catalysed by phosphoglycolate phosphatase: MM_3329; phosphoglycolate phosphatase: MM_0456.
- Glycolate + Oxygen <=> Glyoxylate + Hydrogen peroxide (R00475, EC 1.1.3.15). Catalysed by glycolate dehydrogenase FAD-linked subunit: MM_1291.
- 3-Ketoglutaryl-[acp] methyl ester <=> 3-Hydroxyglutaryl-[acp] methyl ester. 3-Ketoglutaryl-[acp] methyl ester + NADPH + H+ <=> 3-Hydroxyglutaryl-[acp] methyl ester + NADP+ (R10116, EC 1.1.1.100). Catalysed by 3-oxoacyl-[acyl-carrier protein] reductase: MM_3225.
- 3-Ketopimeloyl-[acp] methyl ester <=> 3-Hydroxypimeloyl-[acp] methyl ester. 3-Ketopimeloyl-[acp] methyl ester + NADPH + H+ <=> 3-Hydroxypimeloyl-[acp] methyl ester + NADP+ (R10120, EC 1.1.1.100). Catalysed by 3-oxoacyl-[acyl-carrier protein] reductase: MM_3225.
- Adenylyl-[sulfur-carrier protein] <=> Thiocarboxy-[sulfur-carrier protein]. [Enzyme]-S-sulfanylcysteine + Adenylyl-[sulfur-carrier protein] + Reduced acceptor <=> AMP + Thiocarboxy-[sulfur-carrier protein] + [Enzyme]-cysteine + Acceptor (R07461, EC 2.8.1.4). Catalysed by tRNA uracil 4-sulfurtransferase: thiI (MM_2517).
- 4-Hydroxy-3-polyprenylbenzoate <=> 2-Polyprenylphenol. 2-Polyprenylphenol + CO2 <=> 4-Hydroxy-3-polyprenylbenzoate (R04985, EC 4.1.1.98). Catalysed by flavin prenyltransferase: vdcB.
- UDP-glucose <=> UDP-glucuronate. UDP-glucose + H2O + 2 NAD+ <=> UDP-glucuronate + 2 NADH + 2 H+ (R00286, EC 1.1.1.22). Catalysed by UDPglucose 6-dehydrogenase: MM_1132.
- N-Succinyl-2-L-amino-6-oxoheptanedioate <=> N-Succinyl-LL-2,6-diaminoheptanedioate. N-Succinyl-LL-2,6-diaminoheptanedioate + 2-Oxoglutarate <=> N-Succinyl-2-L-amino-6-oxoheptanedioate + L-Glutamate (R04475, EC 2.6.1.17). Catalysed by acetylornithine/N-succinyldiaminopimelate aminotransferase: MM_1406.
- 2-Hydroxy-6-ketononatrienedioate <=> 2-Hydroxy-2,4-pentadienoate. 2-Hydroxy-6-ketononatrienedioate + H2O <=> 2-Hydroxy-2,4-pentadienoate + Fumarate (R06789, EC 3.7.1.14). Catalysed by 2-hydroxy-6-oxonona-2,4-dienedioate hydrolase: MM_0529.
- Phenylacetic acid <=> Phenylacetyl-CoA. ATP + Phenylacetic acid + CoA <=> AMP + Diphosphate + Phenylacetyl-CoA (R02539, EC 6.2.1.30). Catalysed by phenylacetate-CoA ligase: MM_0676, MM_2636, MM_2867.
- L-Formylkynurenine <=> L-Kynurenine. L-Formylkynurenine + H2O <=> Formate + L-Kynurenine (R01959, EC 3.5.1.9). Catalysed by arylformamidase: MM_2825.
- (Z)-But-2-ene-1,2,3-tricarboxylate <=> (2S,3R)-3-Hydroxybutane-1,2,3-tricarboxylate. (2S,3R)-3-Hydroxybutane-1,2,3-tricarboxylate <=> (Z)-But-2-ene-1,2,3-tricarboxylate + H2O (R04425, EC 4.2.1.99). Catalysed by aconitate hydratase A / 2-methylisocitrate dehydratase: MM_1528.
- L-Leucine <=> 4-Methyl-2-oxopentanoate. L-Leucine + 2-Oxoglutarate <=> 4-Methyl-2-oxopentanoate + L-Glutamate (R01090, EC 2.6.1.42). Catalysed by branched-chain amino acid aminotransferase: MM_1045.
- Oxaloacetate <=> L-Aspartate. L-Aspartate + 2-Oxoglutarate <=> Oxaloacetate + L-Glutamate (R00355, EC 2.6.1.1). Catalysed by aspartate aminotransferase: MM_0243, MM_2368.
- Indoleglycerol phosphate <=> Indole. Indoleglycerol phosphate <=> Indole + D-Glyceraldehyde 3-phosphate (R02340, EC 4.2.1.20). Catalysed by tryptophan synthase alpha chain: MM_2821; tryptophan synthase beta chain: MM_2822; tryptophan synthase beta chain: MM_0337.
- Nitrogen <=> Ammonia. 16 ATP + Nitrogen + 8 Reduced ferredoxin + 8 H+ + 16 H2O <=> 16 Orthophosphate + 16 ADP + 8 Oxidized ferredoxin + 2 Ammonia + Hydrogen (R05185, EC 1.18.6.1). Catalysed by nitrogenase molybdenum-iron protein alpha chain: MM_0722; nitrogenase iron protein NifH: MM_0719; nitrogenase molybdenum-iron protein beta chain: MM_0723.
- 7,8-Dihydroneopterin 3'-triphosphate <=> 6-Carboxy-5,6,7,8-tetrahydropterin. 7,8-Dihydroneopterin 3'-triphosphate + H2O <=> 6-Carboxy-5,6,7,8-tetrahydropterin + Acetaldehyde + Triphosphate (R09959, EC 4.1.2.50). Catalysed by 6-pyruvoyltetrahydropterin/6-carboxytetrahydropterin synthase: MM_0756.
- 6-Carboxy-5,6,7,8-tetrahydropterin <=> 7-Carboxy-7-carbaguanine. 6-Carboxy-5,6,7,8-tetrahydropterin <=> 7-Carboxy-7-carbaguanine + Ammonia (R10002, EC 4.3.99.3). Catalysed by 7-carboxy-7-deazaguanine synthase: MM_0755.
- 7-Carboxy-7-carbaguanine <=> 7-Cyano-7-carbaguanine. 2 ATP + Ammonia + 7-Carboxy-7-carbaguanine <=> 2 AMP + 2 Diphosphate + 7-Cyano-7-carbaguanine (R09978, EC 6.3.4.20). Catalysed by 7-cyano-7-deazaguanine synthase: MM_0753.
- 5,10-Methylenetetrahydrofolate <=> 5-Methyltetrahydrofolate. 5-Methyltetrahydrofolate + NAD+ <=> 5,10-Methylenetetrahydrofolate + NADH + H+ (R07168, EC 1.5.1.54). Catalysed by methylenetetrahydrofolate reductase (NADH): MM_0438.
- Tetrahydrofolate + Acetyl-CoA <=> CO + 5-Methyltetrahydrofolate. Tetrahydrofolate + Acetyl-CoA <=> 5-Methyltetrahydrofolate + CoA + CO (R10243, EC 2.1.1.258, 2.3.1.169). Catalysed by acetyl-CoA decarbonylase/synthase, CODH/ACS complex subunit delta: MM_0688, MM_2085; acetyl-CoA decarbonylase/synthase, CODH/ACS complex subunit gamma: MM_0689, MM_2084.
- 2-Oxo-3-hydroxy-4-phosphobutanoate <=> O-Phospho-4-hydroxy-L-threonine. O-Phospho-4-hydroxy-L-threonine + 2-Oxoglutarate <=> 2-Oxo-3-hydroxy-4-phosphobutanoate + L-Glutamate (R05085, EC 2.6.1.52). Catalysed by phosphoserine aminotransferase: MM_2911.
- Fumarate <=> Succinate. Fumarate + Coenzyme M + Coenzyme B <=> Succinate + Coenzyme M 7-mercaptoheptanoylthreonine-phosphate heterodisulfide (R10660, EC 1.3.4.1). Catalysed by fumarate reductase (CoM/CoB) subunit B: MM_1290.
- IMP <=> Inosine. IMP + H2O <=> Inosine + Orthophosphate (R01126, EC 3.1.3.5). Catalysed by 5'/3'-nucleotidase: surE.
- AMP <=> Adenosine. AMP + H2O <=> Adenosine + Orthophosphate (R00183, EC 3.1.3.5). Catalysed by 5'/3'-nucleotidase: surE.
- Thiamin monophosphate <=> Thiamine. Thiamin monophosphate + H2O <=> Thiamine + Orthophosphate (R02135, EC 3.1.3.1, 3.1.3.100). Catalysed by alkaline phosphatase: MM_0572; ribosome biogenesis GTPase / thiamine phosphate phosphatase: MM_2561.
- 7,8-Dihydroneopterin 3'-triphosphate <=> 6-Pyruvoyltetrahydropterin. 7,8-Dihydroneopterin 3'-triphosphate <=> 6-Pyruvoyltetrahydropterin + Triphosphate (R04286, EC 4.2.3.12). Catalysed by 6-pyruvoyltetrahydropterin/6-carboxytetrahydropterin synthase: MM_0756.
- L-Serine <=> O-Acetyl-L-serine. L-Serine + Acetyl-CoA <=> O-Acetyl-L-serine + CoA (R00586, EC 2.3.1.30). Catalysed by serine O-acetyltransferase: MM_2939, MM_3269.
- Ammonia <=> L-Glutamine. ATP + L-Glutamate + Ammonia <=> ADP + Orthophosphate + L-Glutamine (R00253, EC 6.3.1.2). Catalysed by glutamine synthetase: MM_0964, MM_3188.
- (2R)-3-Sulfolactate <=> 3-Sulfopyruvate. (2R)-3-Sulfolactate + NAD+ <=> 3-Sulfopyruvate + NADH + H+ (R07136, EC 1.1.1.37). Catalysed by malate dehydrogenase: MM_1966.
- 3-Sulfopyruvate <=> Sulfoacetaldehyde. 3-Sulfopyruvate <=> Sulfoacetaldehyde + CO2 (R05774, EC 4.1.1.79). Catalysed by sulfopyruvate decarboxylase: MM_0134.
- Sulfoacetaldehyde <=> Coenzyme M. [Protein]-S-sulfanyl-L-cysteine + Sulfoacetaldehyde + 4 Reduced ferredoxin + 4 H+ <=> [Protein]-L-cysteine + Coenzyme M + 4 Oxidized ferredoxin (R09153, EC 2.8.1.17). Catalysed by sulfoacetaldehyde sulfurtransferase: MM_0135.
- D-Glyceraldehyde <=> D-Glycerate. D-Glyceraldehyde + H2O + Oxidized ferredoxin <=> D-Glycerate + H+ + Reduced ferredoxin (R08571, EC 1.2.7.5). Catalysed by aldehyde:ferredoxin oxidoreductase: MM_0921, MM_2645, MM_3326.
- L-Aspartate <=> beta-Alanine. L-Aspartate <=> beta-Alanine + CO2 (R00489, EC 4.1.1.11). Catalysed by tyrosine decarboxylase / aspartate 1-decarboxylase: MM_1317.
- O-Phospho-L-homoserine <=> L-Threonine. O-Phospho-L-homoserine + H2O <=> L-Threonine + Orthophosphate (R01466, EC 4.2.3.1). Catalysed by threonine synthase: MM_0282.
- UDP-glucose <=> Amylose. UDP-glucose + Amylose <=> UDP + Amylose (R00292, EC 2.4.1.11). Catalysed by glycogen synthase: MM_2107.
- 1D-myo-Inositol 3-phosphate <=> myo-Inositol. 1D-myo-Inositol 3-phosphate + H2O <=> myo-Inositol + Orthophosphate (R01187, EC 3.1.3.25). Catalysed by myo-inositol-1(or 4)-monophosphatase: MM_2783.
- 3'-Phosphoadenylyl sulfate <=> Sulfite. Thioredoxin + 3'-Phosphoadenylyl sulfate <=> Thioredoxin disulfide + Sulfite + Adenosine 3',5'-bisphosphate (R02021, EC 1.8.4.8). Catalysed by phosphoadenosine phosphosulfate reductase: MM_0883, MM_3300.
- (S)-1-Pyrroline-5-carboxylate <=> L-Proline. L-Proline + NAD+ <=> (S)-1-Pyrroline-5-carboxylate + NADH + H+ (R01248, EC 1.5.1.2). Catalysed by pyrroline-5-carboxylate reductase: MM_0817.
- Methanol <=> 2-(Methylthio)ethanesulfonate. Methanol + Coenzyme M <=> 2-(Methylthio)ethanesulfonate + H2O (R09098, EC 2.1.1.246, 2.1.1.90). Catalysed by methanol---5-hydroxybenzimidazolylcobamide Co-methyltransferase: mtaB (MM_0175), mtaB (MM_1074), MM_1647; [methyl-Co(III) methanol/glycine betaine-specific corrinoid protein]:coenzyme M methyltransferase: mtaA (MM_0176), MM_0505, mtaA (MM_1070), mtbA (MM_1932); methanol corrinoid protein: mtaC (MM_0174), mtaC (MM_1073), mtaC (MM_1648).
- Phosphatidylserine <=> Phosphatidylethanolamine. Phosphatidylserine <=> Phosphatidylethanolamine + CO2 (R02055, EC 4.1.1.65). Catalysed by phosphatidylserine decarboxylase: MM_1402.
- L-Arogenate <=> L-Phenylalanine. L-Arogenate <=> L-Phenylalanine + H2O + CO2 (R00691, EC 4.2.1.51). Catalysed by prephenate dehydratase: MM_0370.
- L-Ornithine <=> Putrescine. L-Ornithine <=> Putrescine + CO2 (R00670, EC 4.1.1.17). Catalysed by ornithine decarboxylase: MM_3185.
- D-Ribose 5-phosphate <=> 5-Phospho-alpha-D-ribose 1-diphosphate. ATP + D-Ribose 5-phosphate <=> AMP + 5-Phospho-alpha-D-ribose 1-diphosphate (R01049, EC 2.7.6.1). Catalysed by ribose-phosphate pyrophosphokinase: MM_2205.
- D-Ribose 5-phosphate + D-Glyceraldehyde 3-phosphate + L-Glutamine <=> Pyridoxal phosphate. D-Ribose 5-phosphate + D-Glyceraldehyde 3-phosphate + L-Glutamine <=> Pyridoxal phosphate + L-Glutamate + 3 H2O + Orthophosphate (R10089, EC 4.3.3.6). Catalysed by pyridoxal 5'-phosphate synthase pdxS subunit: MM_2432; pyridoxal 5'-phosphate synthase pdxT subunit: MM_2433.
- 3-Oxostearoyl-[acp] <=> (3R)-3-Hydroxyoctadecanoyl-[acyl-carrier protein]. 3-Oxostearoyl-[acp] + NADPH + H+ <=> (3R)-3-Hydroxyoctadecanoyl-[acyl-carrier protein] + NADP+ (R07763, EC 1.1.1.100). Catalysed by 3-oxoacyl-[acyl-carrier protein] reductase: MM_3225.
- CoA <=> Acyl-carrier protein. CoA + Apo-[acyl-carrier protein] <=> Adenosine 3',5'-bisphosphate + Acyl-carrier protein (R01625, EC 2.7.8.-). Catalysed by 4'-phosphopantetheinyl transferase: MM_0616.
- 3-Oxopropanoate <=> beta-Alanine. beta-Alanine + 2-Oxoglutarate <=> 3-Oxopropanoate + L-Glutamate (R00908, EC 2.6.1.19). Catalysed by 4-aminobutyrate aminotransferase: MM_0047.
- Propanoyl-CoA <=> Propanoyl phosphate. Propanoyl-CoA + Orthophosphate <=> Propanoyl phosphate + CoA (R00921, EC 2.3.1.8). Catalysed by phosphate acetyltransferase: MM_0496.
- 2,5-Dichloro-4-oxohex-2-enedioate <=> 2,5-Dichloro-carboxymethylenebut-2-en-4-olide. 2,5-Dichloro-carboxymethylenebut-2-en-4-olide + H2O <=> 2,5-Dichloro-4-oxohex-2-enedioate (R06835, EC 3.1.1.45). Catalysed by carboxymethylenebutenolidase: MM_2426.
- L-Glutamate <=> L-Glutamine. L-Glutamine + H2O <=> L-Glutamate + Ammonia (R00256, EC 3.5.1.2, 6.3.5.5). Catalysed by carbamoyl-phosphate synthase large subunit: MM_0038; carbamoyl-phosphate synthase small subunit: MM_0039; phosphoribosylformylglycinamidine synthase subunit PurQ / glutaminase: MM_2807.
- 2-Oxoglutarate <=> L-Glutamate. 2 L-Glutamate + NADP+ <=> L-Glutamine + 2-Oxoglutarate + NADPH + H+ (R00114, EC 1.4.1.13). Catalysed by glutamate synthase (NADPH) small chain: MM_0664.
- 2-Oxoglutarate <=> L-Glutamate. L-Glutamate + NAD+ + H2O <=> 2-Oxoglutarate + Ammonia + NADH + H+ (R00243, EC 1.4.1.3). Catalysed by glutamate dehydrogenase (NAD(P)+): MM_0357, MM_3297.
- (4R)-4-Hydroxy-2-oxoglutarate <=> L-erythro-4-Hydroxyglutamate. L-erythro-4-Hydroxyglutamate + 2-Oxoglutarate <=> (4R)-4-Hydroxy-2-oxoglutarate + L-Glutamate (R05052, EC 2.6.1.1). Catalysed by aspartate aminotransferase: MM_0243, MM_2368.
- Glyoxylate <=> Glycolate. Glycolate + Acceptor <=> Glyoxylate + Reduced acceptor (R00476, EC 1.1.99.14). Catalysed by glycolate dehydrogenase FAD-linked subunit: MM_1291.
- Ammonia <=> Hydroxylamine. Ammonia + NAD+ + H2O <=> Hydroxylamine + NADH + H+ (R00143, EC 1.7.99.1). Catalysed by hydroxylamine reductase: MM_3213.
- Acetate <=> Acetyl-CoA. ATP + Acetate + CoA <=> ADP + Acetyl-CoA + Orthophosphate (R00229, EC 6.2.1.13). Catalysed by acetate---CoA ligase (ADP-forming) subunit alpha: MM_0358; acetate---CoA ligase (ADP-forming) subunit beta: MM_0493.
- Acetate <=> Acetyl adenylate. ATP + Acetate <=> Diphosphate + Acetyl adenylate (R00316, EC 6.2.1.1). Catalysed by acetyl-CoA synthetase: MM_3180.
- Acetyl adenylate <=> Acetyl-CoA. Acetyl adenylate + CoA <=> AMP + Acetyl-CoA (R00236, EC 6.2.1.1). Catalysed by acetyl-CoA synthetase: MM_3180.
- alpha-D-Ribose 1,2-cyclic phosphate 5-phosphate <=> D-Ribose 1,5-bisphosphate. alpha-D-Ribose 1,2-cyclic phosphate 5-phosphate + H2O <=> D-Ribose 1,5-bisphosphate (R10205, EC 3.1.4.55). Catalysed by phosphoribosyl 1,2-cyclic phosphate phosphodiesterase: MM_0853.
- (S)-Lactate <=> (R)-Lactate (R01450, EC 5.1.2.1). Catalysed by lactate racemase: MM_2302, MM_2303.
- Acetyl phosphate <=> Acetate. Acetyl phosphate + H2O <=> Acetate + Orthophosphate (R00317, EC 3.6.1.7). Catalysed by acylphosphatase: MM_2777.
- L-Cysteate <=> 3-Sulfopyruvate. L-Cysteate + 2-Oxoglutarate <=> 3-Sulfopyruvate + L-Glutamate (R02433, EC 2.6.1.1). Catalysed by aspartate aminotransferase: MM_0243, MM_2368.
- D-Alanine <=> D-Alanyl-D-alanine. ATP + 2 D-Alanine <=> ADP + Orthophosphate + D-Alanyl-D-alanine (R01150, EC 6.3.2.4). Catalysed by D-alanine-D-alanine ligase: MM_1048.
- 3-Sulfinylpyruvate <=> 3-Sulfino-L-alanine. 3-Sulfino-L-alanine + 2-Oxoglutarate <=> 3-Sulfinylpyruvate + L-Glutamate (R02619, EC 2.6.1.1). Catalysed by aspartate aminotransferase: MM_0243, MM_2368.
- L-Cysteine + [Enzyme]-cysteine <=> [Enzyme]-S-sulfanylcysteine. [Enzyme]-cysteine + L-Cysteine <=> [Enzyme]-S-sulfanylcysteine + L-Alanine (R07460, EC 2.8.1.7). Catalysed by cysteine desulfurase: MM_0109, MM_1955.
- Mercaptopyruvate <=> L-Cysteine. L-Cysteine + 2-Oxoglutarate <=> Mercaptopyruvate + Glutamate (R00896, EC 2.6.1.1). Catalysed by aspartate aminotransferase: MM_0243, MM_2368.
- Phosphoenolpyruvate <=> Pyruvate. Nucleoside triphosphate + Pyruvate <=> NDP + Phosphoenolpyruvate (R02320, EC 2.7.1.40). Catalysed by pyruvate kinase: MM_0715.
- Phosphoenolpyruvate <=> Enolpyruvoyl-2-diphospho-5'-guanosine. Phosphoenolpyruvate + GTP <=> Enolpyruvoyl-2-diphospho-5'-guanosine + Diphosphate (R12646, EC 2.7.7.105). Catalysed by 2-phospho-L-lactate/phosphoenolpyruvate guanylyltransferase: MM_2497.
- Enolpyruvoyl-2-diphospho-5'-guanosine <=> Dehydro coenzyme F420-0. Enolpyruvoyl-2-diphospho-5'-guanosine + 7,8-Didemethyl-8-hydroxy-5-deazariboflavin <=> GMP + Dehydro coenzyme F420-0 (R12648, EC 2.7.8.28). Catalysed by LPPG:FO 2-phospho-L-lactate transferase: MM_1874.
- L-Threonine O-3-phosphate <=> D-1-Aminopropan-2-ol O-phosphate. L-Threonine O-3-phosphate <=> D-1-Aminopropan-2-ol O-phosphate + CO2 (R06530, EC 4.1.1.81). Catalysed by threonine-phosphate decarboxylase: MM_2060.
- D-Glutamate <=> D-Glutamine. D-Glutamine + H2O <=> D-Glutamate + Ammonia (R01579, EC 3.5.1.2). Catalysed by phosphoribosylformylglycinamidine synthase subunit PurQ / glutaminase: MM_2807.
- 5'-Methylthioadenosine <=> 5'-S-Methyl-5'-thioinosine. 5'-Methylthioadenosine + H2O <=> 5'-S-Methyl-5'-thioinosine + Ammonia (R09660, EC 3.5.4.31). Catalysed by 5-methylthioadenosine/S-adenosylhomocysteine deaminase: MM_2279.
- 5'-S-Methyl-5'-thioinosine <=> S-Methyl-5-thio-D-ribose 1-phosphate. 5'-S-Methyl-5'-thioinosine + Orthophosphate <=> Hypoxanthine + S-Methyl-5-thio-D-ribose 1-phosphate (R09668, EC 2.4.2.44). Catalysed by 5'-methylthioinosine phosphorylase: MM_2379.
- 2-Hydroxy-2,4-pentadienoate <=> 2-Hydroxy-6-oxonona-2,4-diene-1,9-dioate. 2-Hydroxy-2,4-pentadienoate + Succinate <=> 2-Hydroxy-6-oxonona-2,4-diene-1,9-dioate + H2O (R02603, EC 3.7.1.14). Catalysed by 2-hydroxy-6-oxonona-2,4-dienedioate hydrolase: MM_0529.
- D-Fructose 1,6-bisphosphate <=> 6-Deoxy-5-ketofructose 1-phosphate. Methylglyoxal + D-Fructose 1,6-bisphosphate <=> D-Glyceraldehyde 3-phosphate + 6-Deoxy-5-ketofructose 1-phosphate (R10049, EC 2.2.1.11). Catalysed by fructose-bisphosphate aldolase / 6-deoxy-5-ketofructose 1-phosphate synthase: MM_0714.
- 6-Deoxy-5-ketofructose 1-phosphate <=> 2-Amino-3,7-dideoxy-D-threo-hept-6-ulosonic acid. L-Aspartate 4-semialdehyde + 6-Deoxy-5-ketofructose 1-phosphate <=> 2-Amino-3,7-dideoxy-D-threo-hept-6-ulosonic acid + Hydroxypyruvaldehyde phosphate (R08568, EC 2.2.1.10). Catalysed by fructose-bisphosphate aldolase / 2-amino-3,7-dideoxy-D-threo-hept-6-ulosonate synthase: MM_1271, MM_1627.
- 2-Amino-3,7-dideoxy-D-threo-hept-6-ulosonic acid <=> 3-Dehydroquinate. 2-Amino-3,7-dideoxy-D-threo-hept-6-ulosonic acid + H2O + NAD+ <=> 3-Dehydroquinate + Ammonia + NADH + H+ (R08569, EC 1.4.1.24). Catalysed by 3-dehydroquinate synthase II: MM_1272.
- Guanosine 3'-diphosphate 5'-triphosphate <=> Guanosine 3',5'-bis(diphosphate). Guanosine 3'-diphosphate 5'-triphosphate + H2O <=> Guanosine 3',5'-bis(diphosphate) + Orthophosphate (R03409, EC 3.6.1.11, 3.6.1.40). Catalysed by exopolyphosphatase / guanosine-5'-triphosphate,3'-diphosphate pyrophosphatase: MM_1376.
- GDP <=> GTP. GTP + Pyruvate <=> GDP + Phosphoenolpyruvate (R00430, EC 2.7.1.40). Catalysed by pyruvate kinase: MM_0715.
- GTP <=> 3',5'-Cyclic GMP. GTP <=> 3',5'-Cyclic GMP + Diphosphate (R00434, EC 4.6.1.1). Catalysed by adenylate cyclase, class 2: MM_0868.
- 3',5'-Cyclic GMP <=> GMP. 3',5'-Cyclic GMP + H2O <=> GMP (R01234, EC 3.1.4.17). Catalysed by 3',5'-cyclic-nucleotide phosphodiesterase: MM_0770.
- GMP <=> Guanosine. ATP + Guanosine <=> ADP + GMP (R01228, EC 2.7.1.73). Catalysed by nucleoside kinase: MM_2358.
- Xanthosine 5'-phosphate <=> Xanthosine. Xanthosine 5'-phosphate + H2O <=> Xanthosine + Orthophosphate (R02719, EC 3.1.3.5). Catalysed by 5'/3'-nucleotidase: surE.
- dGTP <=> dGMP. dGTP + H2O <=> dGMP + Diphosphate (R01855, EC 3.6.1.-). Catalysed by XTP/dITP diphosphohydrolase: MM_0603.
- Deoxyguanosine <=> dGMP. dGMP + H2O <=> Deoxyguanosine + Orthophosphate (R01968, EC 3.1.3.5). Catalysed by 5'/3'-nucleotidase: surE.
- GTP <=> 7,8-Dihydroneopterin 2',3'-cyclic phosphate. GTP + H2O <=> 7,8-Dihydroneopterin 2',3'-cyclic phosphate + Formate + Diphosphate (R10348, EC 3.5.4.39). Catalysed by GTP cyclohydrolase IV: MM_1222.
- GTP <=> dGTP. GTP + Formate <=> dGTP + CO2 + H2O (R11633, EC 1.1.98.6). Catalysed by ribonucleoside-triphosphate reductase (formate): MM_1367.
- Tetrahydrofolate <=> 5,10-Methenyltetrahydrofolate. 5'-Phosphoribosylglycinamide + 5,10-Methenyltetrahydrofolate + H2O <=> 5'-Phosphoribosyl-N-formylglycinamide + Tetrahydrofolate (R04326, EC 2.1.2.2). Catalysed by phosphoribosylglycinamide formyltransferase 1: MM_0443.
- AMP <=> Adenine. AMP + Diphosphate <=> Adenine + 5-Phospho-alpha-D-ribose 1-diphosphate (R00190, EC 2.4.2.7). Catalysed by adenine phosphoribosyltransferase: MM_1876.
- ATP <=> 3',5'-Cyclic AMP. ATP <=> 3',5'-Cyclic AMP + Diphosphate (R00089, EC 4.6.1.1). Catalysed by adenylate cyclase, class 2: MM_0868.
- 3',5'-Cyclic AMP <=> AMP. 3',5'-Cyclic AMP + H2O <=> AMP (R00191, EC 3.1.4.17, 3.1.4.53). Catalysed by 3',5'-cyclic-AMP phosphodiesterase: MM_0077; 3',5'-cyclic-nucleotide phosphodiesterase: MM_0770.
- dATP <=> dADP. dATP + Pyruvate <=> dADP + Phosphoenolpyruvate (R01138, EC 2.7.1.40). Catalysed by pyruvate kinase: MM_0715.
- dADP <=> dAMP. ATP + dAMP <=> ADP + dADP (R01547, EC 2.7.4.3). Catalysed by adenylate kinase: MM_2148; adenylate kinase: MM_0625.
- dAMP <=> Deoxyadenosine. dAMP + H2O <=> Deoxyadenosine + Orthophosphate (R02088, EC 3.1.3.5). Catalysed by 5'/3'-nucleotidase: surE.
- ATP <=> dATP. ATP + Formate <=> dATP + CO2 + H2O (R11634, EC 1.1.98.6). Catalysed by ribonucleoside-triphosphate reductase (formate): MM_1367.
